Cardiolipin Biosynthesis CL(18:0/22:6(4Z,7Z,10Z,13Z,16Z,19Z)/20:5(5Z,8Z,11Z,14Z,17Z)/18:4(6Z,9Z,12Z,15Z)) (SMP0651638)

Organism: Rattus norvegicus
Category: Metabolite Pathway / Metabolic

Summary:
Cardiolipin (CL) is an important component of the inner mitochondrial membrane where it constitutes about 20% of the total lipid composition. It is essential for the optimal function of numerous enzymes that are involved in mitochondrial energy metabolism (Wikipedia). Cardiolipin biosynthesis occurs mainly in the mitochondria, but there also exists an alternative synthesis route for CDP-diacylglycerol that takes place in the endoplasmic reticulum. This second route may supplement this pathway. All membrane-localized enzymes are coloured dark green in the image. First, dihydroxyacetone phosphate (or glycerone phosphate) from glycolysis is used by the cytosolic enzyme glycerol-3-phosphate dehydrogenase [NAD(+)] to synthesize sn-glycerol 3-phosphate. Second, the mitochondrial outer membrane enzyme glycerol-3-phosphate acyltransferase esterifies an acyl-group to the sn-1 position of sn-glycerol 3-phosphate to form 1-acyl-sn-glycerol 3-phosphate (lysophosphatidic acid or LPA). Third, the enzyme 1-acyl-sn-glycerol-3-phosphate acyltransferase converts LPA into phosphatidic acid (PA or 1,2-diacyl-sn-glycerol 3-phosphate) by esterifying an acyl-group to the sn-2 position of the glycerol backbone. PA is then transferred to the inner mitochondrial membrane to continue cardiolipin synthesis. Fourth, magnesium-dependent phosphatidate cytidylyltransferase catalyzes the conversion of PA into CDP-diacylglycerol. Fifth, CDP-diacylglycerol--glycerol-3-phosphate 3-phosphatidyltransferase synthesizes phosphatidylglycerophosphate (PGP). Sixth, phosphatidylglycerophosphatase and protein-tyrosine phosphatase dephosphorylates PGP to form phosphatidylglycerol (PG). Last, cardiolipin synthase catalyzes the synthesis of cardiolipin by transferring a phosphatidyl group from a second CDP-diacylglycerol to PG. It requires a divalent metal cation cofactor.

References:
PMID 15057822, PMID 22673903, PMID 15489334, PMID 15632090